One subsystem of AGORA2 Acinetobacter sp SH024, a genome-scale metabolic model of Acinetobacter sp SH024, version 2.01: 4 reactions and 8 genes.

reaction | equation | compartment | EC | gene rule | PMID
Malonate decarboxylase | Malonate + H+ → Acetate + CO2 | cytosol | 4.1.1.89 | HMPREF0013_RS08550 and unknown gene and HMPREF0013_RS08545 and unknown gene and HMPREF0013_RS08555 and unknown gene and HMPREF0013_RS08565 | -
NADPH protein-disulfide oxidoreductase | NADP+ + Protein dithiol ⇌ H+ + NADPH + Protein disulfide | cytosol | - | HMPREF0013_RS19405 | -
Tricarballylate oxidase | Ubiquinone-8 + Tricarballylate → cis-Aconitate + Ubiquinol-8 | cytosol | - | HMPREF0013_RS12430 and HMPREF0013_RS12425 | -
Peptide-methionine thioredoxin-disulfide S-oxidoreductase | H2O + Peptide-L-methionine + Oxidized thioredoxin ⇌ Peptide-L-methionine (R)-S-oxide + Reduced thioredoxin | cytosol | - | HMPREF0013_RS08335 | -

Genes: HMPREF0013_RS08550, HMPREF0013_RS08545, HMPREF0013_RS08555, HMPREF0013_RS08565, HMPREF0013_RS19405, HMPREF0013_RS12430, HMPREF0013_RS12425, HMPREF0013_RS08335

Subsystem: Others